filtered-Reactions.tbl (DriesClose/Validation-PaRMMoSaHN): ceramide and sphingolipid recycling and degradation (yeast)
Organism: an organism or community that the file does not name
23 reactions and 2 genes.

- H2O + NADP + 2,5-Dioxopentanoate ⇌ 2 H+ + 2-Oxoglutarate + NADPH in the cytosol. 2,5-dioxopentanoate:NADP+ 5-oxidoreductase (EC 1.2.1.3, 1.1.1.70), encoded by OCPOBL_10960 or OCPOBL_13455.
- H2O + NAD + Acetaldehyde → 2 H+ + NADH + Acetate in the cytosol. Acetaldehyde:NAD+ oxidoreductase (EC 1.2.1.3, 1.1.1.70), encoded by OCPOBL_10960 or OCPOBL_13455.
- 2 H+ + NADH + beta-Alanine ⇌ H2O + NAD + 3-Aminopropanal in the cytosol. 3-aminopropanal:NAD+ oxidoreductase (EC 1.2.1.3, 1.1.1.70), encoded by OCPOBL_10960 or OCPOBL_13455.
- H2O + NAD + D-Glyceraldehyde → 2 H+ + NADH + Glycerate in the cytosol. D-Glyceraldehyde:NAD+ oxidoreductase (EC 1.2.1.3, 1.1.1.70), encoded by OCPOBL_10960 or OCPOBL_13455.
- H2O + NADP + 4-Aminobutanal → 2 H+ + NADPH + GABA in the cytosol. 4-Aminobutyraldehyde:NAD+ oxidoreductase (EC 1.2.1.3, 1.1.1.70), encoded by OCPOBL_10960 or OCPOBL_13455.
- H2O + NAD + 4-Aminobutanal → 2 H+ + NADH + GABA in the cytosol. 4-aminobutanal:NAD+ 1-oxidoreductase (EC 1.2.1.3, 1.1.1.70), encoded by OCPOBL_10960 or OCPOBL_13455.
- H2O + NAD + Indoleacetaldehyde ⇌ 2 H+ + NADH + Indoleacetate in the cytosol. Indole-3-acetaldehyde:NAD+ oxidoreductase (EC 1.2.1.3, 1.1.1.70), encoded by OCPOBL_10960 or OCPOBL_13455.
- H2O + NAD + 2-Propyn-1-al ⇌ 2 H+ + NADH + Propynoate in the cytosol. 2-Propyn-1-al:NAD+ oxidoreductase (EC 1.2.1.3, 1.1.1.70), encoded by OCPOBL_10960 or OCPOBL_13455.
- 2 H2O + NAD + Glucurone → 3 H+ + NADH + D-Glucarate in the cytosol. D-Glucuronolactone:NAD+ oxidoreductase (EC 1.2.1.3, 1.1.1.70), encoded by OCPOBL_10960 or OCPOBL_13455.
- H2O + NAD + 4-Trimethylammoniobutanal ⇌ 2 H+ + NADH + gamma-butyrobetaine in the cytosol. 4-Trimethylammoniobutanal:NAD+ 1-oxidoreductase (EC 1.2.1.3, 1.1.1.70), encoded by OCPOBL_10960 or OCPOBL_13455.
- H2O + NAD + Protocatechuatealdehyde ⇌ 2 H+ + NADH + Homoprotocatechuate in the cytosol. 3,4-Dihydroxyphenylacetaldehyde:NAD+ oxidoreductase (EC 1.2.1.3, 1.1.1.70), encoded by OCPOBL_10960 or OCPOBL_13455.
- H2O + NAD + 3-Oxo-2-methylpropanoate ⇌ 2 H+ + NADH + Methylmalonate in the cytosol. (S)-Methylmalonate semialdehyde:NAD+ oxidoreductase (EC 1.2.1.3, 1.1.1.70), encoded by OCPOBL_10960 or OCPOBL_13455.
- H2O + NAD + Imidazole acetaldehyde ⇌ 2 H+ + NADH + 4-Imidazoleacetate in the cytosol. Imidazole acetaldehyde:NAD+ oxidoreductase (EC 1.2.1.3, 1.1.1.70), encoded by OCPOBL_10960 or OCPOBL_13455.
- H2O + NAD + 3alpha,7alpha-Dihydroxy-5beta-cholestan-26-al ⇌ 2 H+ + NADH + 3alpha,7alpha-Dihydroxy-5beta-cholestanate in the cytosol. 3alpha,7alpha-Dihydroxy-5beta-cholestan-26-al:NAD+ oxidoreductase (EC 1.2.1.3, 1.1.1.70), encoded by OCPOBL_10960 or OCPOBL_13455.
- H2O + NAD + 3,4-Dihydroxymandelaldehyde ⇌ 2 H+ + NADH + Dihydroxymandelic acid in the cytosol. 3,4-Dihydroxymandelaldehyde:NAD+ oxidoreductase (EC 1.2.1.3, 1.1.1.70), encoded by OCPOBL_10960 or OCPOBL_13455.
- H2O + NAD + 3-Methoxy-4-hydroxyphenylglycolaldehyde ⇌ 2 H+ + NADH + Vanillylmandelic acid in the cytosol. 3-Methoxy-4-hydroxyphenylglycolaldehyde:NAD+ oxidoreductase (EC 1.2.1.3, 1.1.1.70), encoded by OCPOBL_10960 or OCPOBL_13455.
- H2O + NAD + 5-Hydroxyindoleacetaldehyde ⇌ 2 H+ + NADH + 5-Hydroxyindoleacetate in the cytosol. 5-Hydroxyindoleacetaldehyde:NAD+ oxidoreductase (EC 1.2.1.3, 1.1.1.70), encoded by OCPOBL_10960 or OCPOBL_13455.
- H2O + NAD + N4-Acetylaminobutanal ⇌ 2 H+ + NADH + 4-Acetamidobutanoate in the cytosol. N4-Acetylaminobutanal:NAD+ oxidoreductase (EC 1.2.1.3, 1.1.1.70), encoded by OCPOBL_10960 or OCPOBL_13455.
- H2O + NAD + 2-Chloroethanal ⇌ 2 H+ + NADH + Chloroacetic acid in the cytosol. Chloroacetaldehyde:NAD+ oxidoreductase (EC 1.2.1.3, 1.1.1.70), encoded by OCPOBL_10960 or OCPOBL_13455.
- H2O + NAD + Perillaldehyde ⇌ 2 H+ + NADH + Perillic acid in the cytosol. Aldehyde:NAD+ oxidoreductase (EC 1.2.1.3, 1.1.1.70), encoded by OCPOBL_10960 or OCPOBL_13455.
- H2O + NAD + octanal ⇌ 2 H+ + NADH + octanoate in the cytosol. 1-octanal dehydrogenase (NAD+) (EC 1.2.1.3, 1.1.1.70), encoded by OCPOBL_10960 or OCPOBL_13455.
- H2O + NAD + 3-Butyn-1-al ⇌ 2 H+ + NADH + 3-Butynoate in the cytosol. 3-Butyn-1-al:NAD+ oxidoreductase (EC 1.2.1.3, 1.1.1.70), encoded by OCPOBL_10960 or OCPOBL_13455.
- H2O + NAD + 2-Oxopropanal → Pyruvate + 2 H+ + NADH in the cytosol. ALDEHYDE DEHYDROGENASE (EC 1.2.1.3, 1.1.1.70), encoded by OCPOBL_10960 or OCPOBL_13455.